# Cardiolipin Biosynthesis CL(16:0/20:2(11Z,14Z)/14:0/18:4(6Z,9Z,12Z,15Z)) (SMP0206996)

Organism: Homo sapiens
Category: Metabolite Pathway / Metabolic

## Summary
Cardiolipin (CL) is an important component of the inner mitochondrial membrane where it constitutes about 20% of the total lipid composition. It is essential for the optimal function of numerous enzymes that are involved in mitochondrial energy metabolism (Wikipedia). Cardiolipin biosynthesis occurs mainly in the mitochondria, but there also exists an alternative synthesis route for CDP-diacylglycerol that takes place in the endoplasmic reticulum. This second route may supplement this pathway. All membrane-localized enzymes are coloured dark green in the image. First, dihydroxyacetone phosphate (or glycerone phosphate) from glycolysis is used by the cytosolic enzyme glycerol-3-phosphate dehydrogenase [NAD(+)] to synthesize sn-glycerol 3-phosphate. Second, the mitochondrial outer membrane enzyme glycerol-3-phosphate acyltransferase esterifies an acyl-group to the sn-1 position of sn-glycerol 3-phosphate to form 1-acyl-sn-glycerol 3-phosphate (lysophosphatidic acid or LPA). Third, the enzyme 1-acyl-sn-glycerol-3-phosphate acyltransferase converts LPA into phosphatidic acid (PA or 1,2-diacyl-sn-glycerol 3-phosphate) by esterifying an acyl-group to the sn-2 position of the glycerol backbone. PA is then transferred to the inner mitochondrial membrane to continue cardiolipin synthesis. Fourth, magnesium-dependent phosphatidate cytidylyltransferase catalyzes the conversion of PA into CDP-diacylglycerol. Fifth, CDP-diacylglycerol--glycerol-3-phosphate 3-phosphatidyltransferase synthesizes phosphatidylglycerophosphate (PGP). Sixth, phosphatidylglycerophosphatase and protein-tyrosine phosphatase dephosphorylates PGP to form phosphatidylglycerol (PG). Last, cardiolipin synthase catalyzes the synthesis of cardiolipin by transferring a phosphatidyl group from a second CDP-diacylglycerol to PG. It requires a divalent metal cation cofactor.

## Proteins
Glycerol-3-phosphate dehydrogenase [NAD(+)], cytoplasmic (GPD1, P21695); 1-Acyl-sn-glycerol-3-phosphate acyltransferase epsilon (AGPAT5, Q9NUQ2); Phosphatidate cytidylyltransferase 2 (CDS2, O95674); CDP-diacylglycerol--glycerol-3-phosphate 3-phosphatidyltransferase, mitochondrial (PGS1, Q32NB8); Phosphatidylglycerophosphatase and protein-tyrosine phosphatase 1 (PTPMT1, Q8WUK0); Cardiolipin synthase (CRLS1, Q9UJA2); Glycerol-3-phosphate acyltransferase

## Genes in the diagram
GPAM

## Metabolites
Coenzyme A; Cytidine monophosphate; Cytidine triphosphate; Dihydroxyacetone phosphate; Eicosadienoyl-CoA; Glycerol 3-phosphate; Hydrogen Ion; LysoPA(16:0/0:0); NAD; NADH; PA(16:0/20:2(11Z,14Z)); PG(16:0/16:0); Phosphate; Pyrophosphate; Water

## Reactions among these elements
1. Dihydroxyacetone phosphate + NADH => Glycerol 3-phosphate + NAD; catalysed by Glycerol-3-phosphate dehydrogenase [NAD(+)], cytoplasmic (GPD1)
2. LysoPA(16:0/0:0) + Eicosadienoyl-CoA => Coenzyme A + PA(16:0/20:2(11Z,14Z)); catalysed by 1-Acyl-sn-glycerol-3-phosphate acyltransferase epsilon

## References
PMID 16678169, PMID 21173190, PMID 22409430, PMID 16460752, PMID 24549054, PMID 7772607, PMID 14702039, PMID 17974005